One subsystem of LPL_RA8 (Devlin-Moyer/macaw), a genome-scale metabolic model of Lactiplantibacillus plantarum WCFS1: 4 reactions and 3 genes.

- ATP + dCMP => ADP + dCDP in the system. dCMP kinase (EC 2.7.4.25, 2.7.4.14, 2.7.4.13), encoded by lp_1883.
- ATP + dCDP => ADP + dCTP in the system. dCDP kinase (EC 2.7.4.6), encoded by lp_0242.
- ATP + dTMP => ADP + dTDP in the system. thymidylate kinase;dTMP kinase (EC 2.7.4.12, 2.7.4.13, 2.7.4.9), encoded by lp_0703.
- ATP + dTDP => ADP + dTTP in the system. dTDP kinase (EC 2.7.4.6), encoded by lp_0242.

Subsystem: pyrimidine deoxyribonucleotide phosphorylation